# Chlorocyclohexane and chlorobenzene degradation - Verrucosispora sp. TAA-831
KEGG pathway vet00361
Organism: Verrucosispora sp. TAA-831 (Prokaryotes > Bacteria > Actinomycetota > Micromonospora)
Genes are placed on KEGG's reference pathway by orthology. The organism may not use every step.
Only part of this genome's gene assignments is listed here.
Class: Metabolism > Xenobiotics biodegradation and metabolism

## Reactions
  4-Chlorocatechol => 5-Chloro-2-hydroxymuconic semialdehyde. 4-Chlorocatechol + Oxygen <=> 5-Chloro-2-hydroxymuconic semialdehyde (R05406, EC 1.13.11.2). Catalysed by catechol 2,3-dioxygenase: ACQVFL_13375.
